AGORA2 Acinetobacter baumannii AB 2009 04 02 7: Glyoxylate and dicarboxylate metabolism
Organism: Acinetobacter baumannii AB 2009 04 02 7
14 reactions and 17 genes.

1. formamidase (FORAMD), EC 3.5.1.49
   Formamide + H2O -> Formate + Ammonium  (cytosol)

2. Formate Dehydrogenase (FDH), EC 1.2.1.2
   Formate + NAD+ -> CO2 + NADH  (cytosol)
   Genes: B760_RS0105260 or B760_RS0105255

3. glu-L[c]:ferredoxin oxidoreductase (transaminating) (GLFRDO), EC 1.4.7.1
   Oxidized ferredoxin + 2 L-glutamate <-> 2-Oxoglutarate + Reduced ferredoxin + L-glutamine  (cytosol)
   Genes: 1221264.3.571_5.peg

4. Glyoxylate synthase, reversible (GLXS), EC 2.3.3.9
   CoA + H+ + L-malate <-> Acetyl-CoA + glyoxylate + H2O  (cytosol)
   Genes: 1221264.3.2018_45.peg

5. Glyoxylate Oxidase (GLXO1)
   glyoxylate + H2O + NAD+ -> 2 H+ + NADH + oxalate(2-)  (cytosol)
   Genes: B760_RS0111070 or B760_RS0108890 or B760_RS0111320 or B760_RS0103310 or B760_RS0115620 or B760_RS0106505 or B760_RS0108435

6. Glycolate dehydrogenase (NAD) (GLYCLTDx), EC 1.1.1.26
   glyoxylate + H+ + NADH -> glycolate + NAD+  (cytosol)
   Genes: B760_RS0105445 and B760_RS0105445

7. Glycolate Dehydrogenase (NADP) (GLYCLTDy), EC 1.1.1.79
   glyoxylate + H+ + NADPH -> glycolate + NADP+  (cytosol)
   Genes: B760_RS0105445 and B760_RS0105445

8. hydroxypyruvate isomerase (HPYRI), EC 5.3.1.22
   3-hydroxypyruvate <-> 2-Hydroxy-3-oxopropanoate  (cytosol)
   Genes: B760_RS0115225

9. tartronate semialdehyde reductase irreversible (TRSAR)
   2-Hydroxy-3-oxopropanoate + H+ + NADH -> D-glycerate + NAD+  (cytosol)
   Genes: B760_RS0104435

10. (R,R)-tartrate carboxy-lyase (D-glycerate-forming) (TARCGLYL), EC 4.1.1.73
   H+ + L-tartrate <-> CO2 + D-glycerate  (cytosol)
   Genes: B760_RS0113065 and B760_RS0113065

11. tartronate semialdehyde reductase, NADP (TRSARry), EC 1.1.1.60
   2-Hydroxy-3-oxopropanoate + H+ + NADPH <-> D-glycerate + NADP+  (cytosol)
   Genes: B760_RS0104435

12. Phosphoglycolate Phosphatase (PGLYCP), EC 3.1.3.18
   2-phosphonatoglycolate(3-) + H2O -> glycolate + phosphate  (cytosol)
   Genes: B760_RS0112945 or B760_RS0119045

13. tartrate dehydrogenase (TARTRDH), EC 1.1.1.93
   NAD+ + L-tartrate <-> H+ + NADH + Oxaloglycolate  (cytosol)
   Genes: B760_RS0113065 and B760_RS0113065

14. meso-Tartaric acid:NAD+ oxidoreductase (TARTRDH2), EC 1.1.1.93
   NAD+ + meso-Tartrate <-> H+ + NADH + Oxaloglycolate  (cytosol)
   Genes: B760_RS0113065 and B760_RS0113065

Genes: B760_RS0105260, B760_RS0105255, 1221264.3.571_5.peg, B760_RS0111070, B760_RS0108890, B760_RS0111320, B760_RS0103310, B760_RS0115620, B760_RS0106505, B760_RS0108435, 1221264.3.2018_45.peg, B760_RS0105445, B760_RS0115225, B760_RS0112945, B760_RS0119045, B760_RS0113065, B760_RS0104435